Alanine, aspartate and glutamate metabolism in Helicobacter pylori HUP-B14
Subsystem of 1163743.3 (emmamglass/PATHGENN), a genome-scale metabolic model of Helicobacter pylori HUP-B14. It holds 15 reactions and 14 genes.
The model file names no subsystems; reactions are grouped by the subsystem or pathway that their identifiers have in BiGG, VMH, KEGG or MetaCyc, so a group may be only a fragment of its pathway.
The model names genes by KEGG entries, such as hcn:HPB14_01530. These are probably homologs, not this organism's own genes.

1. 2-Oxosuccinamate amidohydrolase (rxn24177_c), EC 3.5.1.-, 3.5.1.3
   2-Oxosuccinamate + H2O <=> NH3 + Oxaloacetate  (cytosol)
   Genes: hcn:HPB14_01530

2. 2-oxoglutarate-glutamate aminotransferase (rxn30355_c), EC 2.6.1.1
   2-Oxoglutarate + L-Aspartate <=> L-Glutamate + Oxaloacetate  (cytosol)
   Genes: hcn:HPB14_03325

3. (S)-1-Pyrroline-5-Carboxylate:Nadp+ Oxidoreductase (rxn33563_c), EC 1.5.1.12
   2 H2O + NADP + 1-Pyrroline-5-carboxylate <=> NADPH + L-Glutamate + H+  (cytosol)
   Genes: hcn:HPB14_00255

4. 1-Pyrroline-5-Carboxylate Dehydrogenase (rxn32901_c), EC 1.5.1.12
   2 H2O + NAD + 1-Pyrroline-5-carboxylate <=> NADH + L-Glutamate + H+  (cytosol)
   Genes: hcn:HPB14_00255

5. Glucosamine--Fructose-6-Phosphate Aminotransferase (Isomerizing) (rxn32371_c), EC 2.6.1.16
   L-Glutamine + D-fructose-6-phosphate <=> L-Glutamate + D-Glucosamine phosphate  (cytosol)
   Genes: hcn:HPB14_07365

6. Glutamate-Ammonia Ligase (rxn19836_c), EC 6.3.1.2
   ATP + NH3 + L-Glutamate => ADP + Phosphate + L-Glutamine + H+  (cytosol)
   Genes: hcn:HPB14_04020

7. GLUN (rxn30680_c), EC 3.5.1.2, 3.5.1.38, 6.3.5.4
   H2O + L-Glutamine => NH3 + L-Glutamate  (cytosol)
   Genes: haxi:HAALTHF_04080n or hcn:HPB14_04470 or hcn:HPB14_05870

8. GOGAT (rxn27889_c), EC 1.4.1.13
   NADP + 2 L-Glutamate <=> NADPH + 2-Oxoglutarate + L-Glutamine + H+  (cytosol)
   Genes: fpe:Ferpe_2010

9. 2-Oxoglutaramate amidohydrolase (rxn31885_c), EC 3.5.1.-, 3.5.1.111, 3.5.1.3
   2-Oxoglutaramate + H2O <=> 2-Oxoglutarate + NH3  (cytosol)
   Genes: hcn:HPB14_01530

10. Glutamate Dehydrogenase 2 (rxn27887_c), EC 1.4.1.3, 1.4.1.4
   H2O + NADP + L-Glutamate <=> NADPH + NH3 + 2-Oxoglutarate + H+  (cytosol)
   Genes: fpe:Ferpe_2010 or hcn:HPB14_05010

11. Alanine--Glyoxylate Aminotransferase (rxn32557_c), EC 2.6.1.44
   L-Alanine + Glyoxalate <=> Pyruvate + Glycine  (cytosol)
   Genes: psyc:DABAL43B_1131

12. L-Alanine:NAD+ oxidoreductase (deaminating) (rxn00278_c), EC 1.4.1.1
   H2O + NAD + L-Alanine <=> NADH + NH3 + Pyruvate + H+  (cytosol)
   Genes: hcn:HPB14_07420

13. L-Aspartate ammonia-lyase (rxn00347_c), EC 3.5.1.38, 4.3.1.1
   L-Aspartate <=> Fumarate + NH3  (cytosol)
   Genes: hpl:HPB8_851

14. ASNN (rxn30618_c), EC 3.5.1.1, 3.5.1.38
   L-Asparagine + H2O => NH3 + L-Aspartate  (cytosol)
   Genes: hcn:HPB14_03060

15. L-Aspartate:ammonia ligase (AMP-forming) (rxn00340_c), EC 6.3.1.1, 6.3.5.4
   ATP + NH3 + L-Aspartate => PPi + AMP + 2 H+ + L-Asparagine  (cytosol)

Genes: hcn:HPB14_01530, hpl:HPB8_851, haxi:HAALTHF_04080n, hcn:HPB14_04470, hcn:HPB14_05870, hcn:HPB14_00255, psyc:DABAL43B_1131, hcn:HPB14_07420, hcn:HPB14_07365, hcn:HPB14_04020, fpe:Ferpe_2010, hcn:HPB14_05010, hcn:HPB14_03060, hcn:HPB14_03325